AGORA2 Lachnoclostridium nov ERR2230115: Aminosugar metabolism
Organism: Lachnoclostridium nov ERR2230115
11 reactions and 14 genes.
Reactions are grouped by the subsystem they have in other AGORA2 strains.

- N-acetyl-D-glucosamine 6-phosphate(2-) + H2O -> Acetate + D-Glucosamine 6-phosphate in the cytoplasm. N-Acetylglucosamine-6-Phosphate Deacetylase (EC 3.5.1.25), encoded by ERR2230115.contigs.RAST.CDS.689.
- D-Glucosamine 6-phosphate + H2O -> D-Fructose 6-phosphate + Ammonium in the cytoplasm. Glucosamine-6-Phosphate Deaminase (EC 3.5.99.6), encoded by ERR2230115.contigs.RAST.CDS.690.
- D-Fructose 6-phosphate + L-glutamine -> D-Glucosamine 6-phosphate + L-glutamate in the cytoplasm. Glutamine-Fructose-6-Phosphate Transaminase (EC 2.6.1.16), encoded by ERR2230115.contigs.RAST.CDS.1302.
- N,N-diacetylchitobiose + H2O <-> 2 N-acetyl-D-glucosamine in the cytoplasm. Hexosaminidase (EC 3.2.1.52), encoded by ERR2230115.contigs.RAST.CDS.2958 or ERR2230115.contigs.RAST.CDS.3101 or ERR2230115.contigs.RAST.CDS.3105 or ERR2230115.contigs.RAST.CDS.1806.
- N-Acetyl-D-glucosamine 1-phosphate + H+ + UTP -> Diphosphate + UDP-N-acetyl-alpha-D-glucosamine(2-) in the cytoplasm. UDP-N-Acetylglucosamine Diphosphorylase (EC 2.7.7.23), encoded by ERR2230115.contigs.RAST.CDS.3241 and unknown gene.
- UDP-N-acetyl-alpha-D-glucosamine(2-) <-> UDP-N-acetyl-D-mannosamine in the cytoplasm. UDP-N-acetylglucosamine 2-epimerase (EC 5.1.3.14), encoded by ERR2230115.contigs.RAST.CDS.1204.
- UDP-N-acetyl-D-mannosamine + Undecaprenyl diphospho N-acetyl-glucosamine <-> N-Acetyl-beta-D-mannosaminyl-1,4-N-acetyl-D- glucosaminyldiphosphoundecaprenol + H+ + UDP in the cytoplasm. beta-1,4-N-acetylmannosaminyltransferase (EC 2.4.1.187), no gene assigned.
- H2O + UDP-N-acetyl-alpha-D-glucosamine(2-) <-> N-acetyl-D-mannosamine + H+ + UDP in the cytoplasm. UDP-N-acetyl-D-glucosamine 2-epimerase (Hydrolysis) (EC 3.2.1.183, 5.1.3.14, 5.1.3.7), encoded by ERR2230115.contigs.RAST.CDS.1204.
- UDP-N-acetyl-alpha-D-glucosamine(2-) <-> UDP-N-acetyl-D-galactosamine(2-) in the cytoplasm. UDP-N-Acetylglucosamine 4-Epimerase (EC 5.1.3.7), encoded by ERR2230115.contigs.RAST.CDS.660 or ERR2230115.contigs.RAST.CDS.2723.
- Phosphoenolpyruvate + UDP-N-acetyl-alpha-D-glucosamine(2-) <-> phosphate + UDP-N-acetyl-3-O-(1-carboxyvinyl)-D-glucosamine in the cytoplasm. UDP-N-acetylglucosamine 1-carboxyvinyltransferase (EC 2.5.1.7), encoded by ERR2230115.contigs.RAST.CDS.1450 or ERR2230115.contigs.RAST.CDS.145.
- UDP-D-galactose(2-) -> UDP-D-galacto-1,4-furanose in the cytoplasm. UDPgalactopyranose mutase (EC 5.4.99.9), encoded by ERR2230115.contigs.RAST.CDS.1264.